Glycerophospholipid metabolism in Gynuella sunshinyii YC6258
Subsystem of KBase model GCF_000940805.1, a genome-scale metabolic model of Gynuella sunshinyii YC6258. It holds 98 reactions and 19 genes.
The model file names no subsystems; reactions are grouped by the subsystem or pathway that their identifiers have in BiGG, VMH, KEGG or MetaCyc, so a group may be only a fragment of its pathway.

reaction | equation | compartment | EC | gene rule | PMID
rxn08807_c0: Lysophospholipase L1 (2-acylglycerophosphoethanolamine, n-C16:1) (periplasm) | H2O + 1-Acyl-sn-glycero-3-phosphoethanolamine hexadec-9-enoyl <-> H+ + Glycerophosphoethanolamine + hexadecenoate | cytosol | 3.1.1.5 | YC6258_RS01845 or YC6258_RS14185 | -
rxn08838_c0: Lysophospholipase L2 (2-acylglycerophosphoethanolamine, n-C12:0) | H2O + 2-Acyl-sn-glycero-3-phosphoethanolamine dodecanoyl <-> H+ + Glycerophosphoethanolamine + ddca | cytosol | 3.1.1.5 | YC6258_RS01845 or YC6258_RS14185 | -
rxn08809_c0: Lysophospholipase L1 (2-acylglycerophosphoethanolamine, n-C18:1) (periplasm) | H2O + L-2-Lysophosphatidylethanolamine <-> H+ + Glycerophosphoethanolamine + octadecenoate | cytosol | 3.1.1.5 | YC6258_RS01845 or YC6258_RS14185 | -
rxn08841_c0: Lysophospholipase L2 (2-acylglycerophosphoethanolamine, n-C16:0) | H2O + 2-Acyl-sn-glycero-3-phosphoethanolamine (n-C16:0) <-> H+ + Palmitate + Glycerophosphoethanolamine | cytosol | 3.1.1.5 | YC6258_RS01845 or YC6258_RS14185 | -
rxn08799_c0: Lysophospholipase L1 (2-acylglycerophosphotidate, n-C16:0) (periplasm) | H2O + 1-hexadecanoyl-sn-glycerol 3-phosphate <-> 2 H+ + Glycerol-3-phosphate + Palmitate | cytosol | 3.1.1.5 | YC6258_RS01845 or YC6258_RS14185 | -
rxn08817_c0: Lysophospholipase L2 (2-acylglycerophosphotidate, n-C12:0) | H2O + 2-dodecanoyl-sn-glycerol 3-phosphate <-> 2 H+ + Glycerol-3-phosphate + ddca | cytosol | 3.1.1.5 | YC6258_RS01845 or YC6258_RS14185 | -
rxn08796_c0: Lysophospholipase L1 (2-acylglycerophosphotidate, n-C12:0) (periplasm) | H2O + 1-dodecanoyl-sn-glycerol 3-phosphate <-> H+ + Glycerol-3-phosphate + ddca | cytosol | 3.1.1.5 | YC6258_RS01845 or YC6258_RS14185 | -
rxn08823_c0: Lysophospholipase L2 (2-acylglycerophosphotidate, n-C18:1) | H2O + 2-octadec-11-enoyl-sn-glycerol 3-phosphate <-> 2 H+ + Glycerol-3-phosphate + octadecenoate | cytosol | 3.1.1.5 | YC6258_RS01845 or YC6258_RS14185 | -
rxn08802_c0: Lysophospholipase L1 (2-acylglycerophosphotidate, n-C18:1) (periplasm) | H2O + 1-octadec-11-enoyl-sn-glycerol 3-phosphate <-> 2 H+ + Glycerol-3-phosphate + octadecenoate | cytosol | 3.1.1.5 | YC6258_RS01845 or YC6258_RS14185 | -
rxn00612_c0: sn-Glycerol-3-phosphate:NADP+ 2-oxidoreductase | NADP + Glycerol-3-phosphate <-> NADPH + H+ + Glycerone-phosphate | cytosol | 1.1.1.94 | YC6258_RS13970 | -
rxn00611_c0: sn-Glycerol-3-phosphate:NAD+ 2-oxidoreductase | NAD + Glycerol-3-phosphate <-> NADH + H+ + Glycerone-phosphate | cytosol | 1.1.1.8, 1.1.1.94 | YC6258_RS13970 | -
rxn00616_c0: sn-Glycerol-3-phosphate:(acceptor) 2-oxidoreductase | FAD + H+ + Glycerol-3-phosphate <-> Glycerone-phosphate + FADH2 | cytosol | 1.1.5.3, 1.1.99.5 | YC6258_RS13500 | -
rxn09111_c0: Phosphatidylglycerol synthase (n-C16:0) | Glycerol-3-phosphate + CDP-1,2-dihexadecanoylglycerol <-> CMP + Phosphatidylglycerophosphate dihexadecanoyl | cytosol | 2.7.8.5 | YC6258_RS16940 | -
rxn09104_c0: phosphatidylglycerol phosphate phosphatase (n-C16:0) | H2O + Phosphatidylglycerophosphate dihexadecanoyl -> Phosphate + H+ + Phosphatidylglycerol dihexadecanoyl | cytosol | 3.1.3.27 | YC6258_RS21435 | -
rxn09114_c0: Phosphatidylglycerol synthase (n-C18:1) | Glycerol-3-phosphate + CDP-1,2-dioctadec-11-enoylglycerol <-> CMP + Phosphatidylglycerophosphate dioctadec-11-enoyl | cytosol | 2.7.8.5 | YC6258_RS16940 | -
rxn09107_c0: phosphatidylglycerol phosphate phosphatase (n-C18:1) | H2O + Phosphatidylglycerophosphate dioctadec-11-enoyl -> Phosphate + H+ + Phosphatidylglycerol dioctadec-11-enoyl | cytosol | 3.1.3.27 | YC6258_RS21435 | -
rxn08822_c0: Lysophospholipase L2 (2-acylglycerophosphotidate, n-C18:0) | H2O + 2-octadecanoyl-sn-glycerol 3-phosphate <-> 2 H+ + Glycerol-3-phosphate + ocdca | cytosol | 3.1.1.5 | YC6258_RS01845 or YC6258_RS14185 | -
rxn08801_c0: Lysophospholipase L1 (2-acylglycerophosphotidate, n-C18:0) (periplasm) | H2O + 1-octadecanoyl-sn-glycerol 3-phosphate <-> H+ + Glycerol-3-phosphate + ocdca | cytosol | 3.1.1.5 | YC6258_RS01845 or YC6258_RS14185 | -
rxn08821_c0: Lysophospholipase L2 (2-acylglycerophosphotidate, n-C16:1) | H2O + 2-hexadec-9-enoyl-sn-glycerol 3-phosphate <-> 2 H+ + Glycerol-3-phosphate + hexadecenoate | cytosol | 3.1.1.5 | YC6258_RS01845 or YC6258_RS14185 | -
rxn09113_c0: Phosphatidylglycerol synthase (n-C18:0) | Glycerol-3-phosphate + CDP-1,2-dioctadecanoylglycerol <-> CMP + Phosphatidylglycerophosphate dioctadecanoyl | cytosol | 2.7.8.5 | YC6258_RS16940 | -
rxn09106_c0: phosphatidylglycerol phosphate phosphatase (n-C18:0) | H2O + Phosphatidylglycerophosphate dioctadecanoyl -> Phosphate + H+ + Phosphatidylglycerol dioctadecanoyl | cytosol | 3.1.3.27 | YC6258_RS21435 | -
rxn08820_c0: Lysophospholipase L2 (2-acylglycerophosphotidate, n-C16:0) | H2O + 2-hexadecanoyl-sn-glycerol 3-phosphate <-> 2 H+ + Glycerol-3-phosphate + Palmitate | cytosol | 3.1.1.5 | YC6258_RS01845 or YC6258_RS14185 | -
rxn09110_c0: Phosphatidylglycerol synthase (n-C14:1) | Glycerol-3-phosphate + CDP-1,2-ditetradec-7-enoylglycerol <-> CMP + Phosphatidylglycerophosphate ditetradec-7-enoyl | cytosol | 2.7.8.5 | YC6258_RS16940 | -
rxn09103_c0: phosphatidylglycerol phosphate phosphatase (n-C14:1) | H2O + Phosphatidylglycerophosphate ditetradec-7-enoyl -> Phosphate + H+ + Phosphatidylglycerol ditetradec-7-enoyl | cytosol | 3.1.3.27 | YC6258_RS21435 | -
rxn08818_c0: Lysophospholipase L2 (2-acylglycerophosphotidate, n-C14:0) | H2O + 2-tetradecanoyl-sn-glycerol 3-phosphate <-> 2 H+ + Glycerol-3-phosphate + Myristic acid | cytosol | 3.1.1.5 | YC6258_RS01845 or YC6258_RS14185 | -
rxn09109_c0: Phosphatidylglycerol synthase (n-C14:0) | Glycerol-3-phosphate + CDP-1,2-ditetradecanoylglycerol <-> CMP + Phosphatidylglycerophosphate ditetradecanoyl | cytosol | 2.7.8.5 | YC6258_RS16940 | -
rxn09102_c0: phosphatidylglycerol phosphate phosphatase (n-C14:0) | H2O + Phosphatidylglycerophosphate ditetradecanoyl -> Phosphate + H+ + Phosphatidylglycerol ditetradecanoyl | cytosol | 3.1.3.27 | YC6258_RS21435 | -
rxn08800_c0: Lysophospholipase L1 (2-acylglycerophosphotidate, n-C16:1) (periplasm) | H2O + 1-hexadec-9-enoyl-sn-glycerol 3-phosphate <-> 2 H+ + Glycerol-3-phosphate + hexadecenoate | cytosol | 3.1.1.5 | YC6258_RS01845 or YC6258_RS14185 | -
rxn08797_c0: Lysophospholipase L1 (2-acylglycerophosphotidate, n-C14:0) (periplasm) | H2O + 1-tetradecanoyl-sn-glycerol 3-phosphate <-> H+ + Glycerol-3-phosphate + Myristic acid | cytosol | 3.1.1.5 | YC6258_RS01845 or YC6258_RS14185 | -
rxn09108_c0: Phosphatidylglycerol synthase (n-C12:0) | Glycerol-3-phosphate + CDP-1,2-didodecanoylglycerol <-> CMP + Phosphatidylglycerophosphate didodecanoyl | cytosol | 2.7.8.5 | YC6258_RS16940 | -
rxn09101_c0: phosphatidylglycerol phosphate phosphatase (n-C14:0) | H2O + Phosphatidylglycerophosphate didodecanoyl -> Phosphate + H+ + Phosphatidylglycerol didodecanoyl | cytosol | 3.1.3.27 | YC6258_RS21435 | -
rxn09112_c0: Phosphatidylglycerol synthase (n-C16:1) | Glycerol-3-phosphate + CDP-1,2-dihexadec-9-enoylglycerol <-> CMP + Phosphatidylglycerophosphate dihexadec-9-enoyl | cytosol | 2.7.8.5 | YC6258_RS16940 | -
rxn09105_c0: phosphatidylglycerol phosphate phosphatase (n-C16:1) | H2O + Phosphatidylglycerophosphate dihexadec-9-enoyl -> Phosphate + H+ + Phosphatidylglycerol dihexadec-9-enoyl | cytosol | 3.1.3.27 | YC6258_RS21435 | -
rxn08839_c0: Lysophospholipase L2 (2-acylglycerophosphoethanolamine, n-C14:0) | H2O + 2-Acyl-sn-glycero-3-phosphoethanolamine tetradecanoyl <-> H+ + Glycerophosphoethanolamine + Myristic acid | cytosol | 3.1.1.5 | YC6258_RS01845 or YC6258_RS14185 | -
rxn08844_c0: Lysophospholipase L2 (2-acylglycerophosphoethanolamine, n-C18:1) | H2O + 2-Acyl-sn-glycero-3-phosphoethanolamine octadec-11-enoyl <-> H+ + Glycerophosphoethanolamine + octadecenoate | cytosol | 3.1.1.5 | YC6258_RS01845 or YC6258_RS14185 | -
rxn08843_c0: Lysophospholipase L2 (2-acylglycerophosphoethanolamine, n-C18:0) | H2O + 2-Acyl-sn-glycero-3-phosphoethanolamine (n-C18:0) <-> H+ + Glycerophosphoethanolamine + ocdca | cytosol | 3.1.1.5 | YC6258_RS01845 or YC6258_RS14185 | -
rxn08804_c0: Lysophospholipase L1 (2-acylglycerophosphoethanolamine, n-C14:0) (periplasm) | H2O + 1-Acyl-sn-glycero-3-phosphoethanolamine tetradecanoyl <-> H+ + Glycerophosphoethanolamine + Myristic acid | cytosol | 3.1.1.5 | YC6258_RS01845 or YC6258_RS14185 | -
rxn08803_c0: Lysophospholipase L1 (2-acylglycerophosphoethanolamine, n-C12:0) (periplasm) | H2O + 1-Acyl-sn-glycero-3-phosphoethanolamine dodecanoyl <-> H+ + Glycerophosphoethanolamine + ddca | cytosol | 3.1.1.5 | YC6258_RS01845 or YC6258_RS14185 | -
rxn01073_c0: sn-Glycero-3-phosphoethanolamine glycerophosphohydrolase | H2O + Glycerophosphoethanolamine -> H+ + Glycerol-3-phosphate + Aminoethanol | cytosol | 3.1.4.2, 3.1.4.46 | YC6258_RS20965 and YC6258_RS26940 and YC6258_RS06310 | -
rxn00539_c0: ethanolamine ammonia-lyase (acetaldehyde-forming) | Aminoethanol -> NH3 + Acetaldehyde | cytosol | 4.3.1.7 | YC6258_RS23550 or YC6258_RS23545 | -
rxn08806_c0: Lysophospholipase L1 (2-acylglycerophosphoethanolamine, n-C16:0) (periplasm) | H2O + 1-Acyl-sn-glycero-3-phosphoethanolamine hexadecanoyl <-> H+ + Palmitate + Glycerophosphoethanolamine | cytosol | 3.1.1.5 | YC6258_RS01845 or YC6258_RS14185 | -
rxn08813_c0: Lysophospholipase L1 (2-acylglycerophosphoglycerol, n-C16:0) (periplasm) | H2O + 1-Acyl-sn-glycero-3-phosphoglycerol hexadecanoyl <-> H+ + Palmitate + Glycerophosphoglycerol | cytosol | 3.1.1.5 | YC6258_RS01845 or YC6258_RS14185 | -
rxn08848_c0: Lysophospholipase L2 (2-acylglycerophosphoglycerol, n-C16:0) | H2O + 2-Acyl-sn-glycero-3-phosphoglycerol hexadecanoyl <-> H+ + Palmitate + Glycerophosphoglycerol | cytosol | 3.1.1.5 | YC6258_RS01845 or YC6258_RS14185 | -
rxn08669_c0: Glycerophosphodiester phosphodiesterase (Glycerophosphoglycerol) | H2O + Glycerophosphoglycerol -> H+ + Glycerol-3-phosphate + Glycerol | cytosol | 3.1.4.46 | YC6258_RS20965 and YC6258_RS26940 and YC6258_RS06310 | -
rxn08814_c0: Lysophospholipase L1 (2-acylglycerophosphoglycerol, n-C16:1) (periplasm) | H2O + 1-Acyl-sn-glycero-3-phosphoglycerol hexadec-9-enoyl <-> H+ + Glycerophosphoglycerol + hexadecenoate | cytosol | 3.1.1.5 | YC6258_RS01845 or YC6258_RS14185 | -
rxn08845_c0: Lysophospholipase L2 (2-acylglycerophosphoglycerol, n-C12:0) | H2O + 2-Acyl-sn-glycero-3-phosphoglycerol dodecanoyl <-> H+ + ddca + Glycerophosphoglycerol | cytosol | 3.1.1.5 | YC6258_RS01845 or YC6258_RS14185 | -
rxn08810_c0: Lysophospholipase L1 (2-acylglycerophosphoglycerol, n-C12:0) (periplasm) | H2O + 1-Acyl-sn-glycero-3-phosphoglycerol dodecanoyl <-> H+ + ddca + Glycerophosphoglycerol | cytosol | 3.1.1.5 | YC6258_RS01845 or YC6258_RS14185 | -
rxn08815_c0: Lysophospholipase L1 (2-acylglycerophosphoglycerol, n-C18:0) (periplasm) | H2O + 1-Acyl-sn-glycero-3-phosphoglycerol octadecanoyl <-> H+ + ocdca + Glycerophosphoglycerol | cytosol | 3.1.1.5 | YC6258_RS01845 or YC6258_RS14185 | -
rxn08850_c0: Lysophospholipase L2 (2-acylglycerophosphoglycerol, n-C18:0) | H2O + 2-Acyl-sn-glycero-3-phosphoglycerol octadecanoyl <-> H+ + ocdca + Glycerophosphoglycerol | cytosol | 3.1.1.5 | YC6258_RS01845 or YC6258_RS14185 | -
rxn08812_c0: Lysophospholipase L1 (2-acylglycerophosphoglycerol, n-C14:1) (periplasm) | H2O + 1-Acyl-sn-glycero-3-phosphoglycerol tetradec-7-enoyl <-> H+ + Glycerophosphoglycerol + tetradecenoate | cytosol | 3.1.1.5 | YC6258_RS01845 or YC6258_RS14185 | -
rxn08846_c0: Lysophospholipase L2 (2-acylglycerophosphoglycerol, n-C14:0) | H2O + 2-Acyl-sn-glycero-3-phosphoglycerol tetradecanoyl <-> H+ + Glycerophosphoglycerol + Myristic acid | cytosol | 3.1.1.5 | YC6258_RS01845 or YC6258_RS14185 | -
rxn08851_c0: Lysophospholipase L2 (2-acylglycerophosphoglycerol, n-C18:1) | H2O + 2-Acyl-sn-glycero-3-phosphoglycerol octadec-11-enoyl <-> H+ + Glycerophosphoglycerol + octadecenoate | cytosol | 3.1.1.5 | YC6258_RS01845 or YC6258_RS14185 | -
rxn08811_c0: Lysophospholipase L1 (2-acylglycerophosphoglycerol, n-C14:0) (periplasm) | H2O + 1-Acyl-sn-glycero-3-phosphoglycerol tetradecanoyl <-> H+ + Glycerophosphoglycerol + Myristic acid | cytosol | 3.1.1.5 | YC6258_RS01845 or YC6258_RS14185 | -
rxn08816_c0: Lysophospholipase L1 (2-acylglycerophosphoglycerol, n-C18:1) (periplasm) | H2O + 1-Acyl-sn-glycero-3-phosphoglycerol octadec-11-enoyl <-> H+ + Glycerophosphoglycerol + octadecenoate | cytosol | 3.1.1.5 | YC6258_RS01845 or YC6258_RS14185 | -
rxn08849_c0: Lysophospholipase L2 (2-acylglycerophosphoglycerol, n-C16:1) | H2O + 2-Acyl-sn-glycero-3-phosphoglycerol hexadec-9-enoyl <-> H+ + Glycerophosphoglycerol + hexadecenoate | cytosol | 3.1.1.5 | YC6258_RS01845 or YC6258_RS14185 | -
rxn08842_c0: Lysophospholipase L2 (2-acylglycerophosphoethanolamine, n-C16:1) | H2O + 2-Acyl-sn-glycero-3-phosphoethanolamine hexadec-9-enoyl <-> H+ + Glycerophosphoethanolamine + hexadecenoate | cytosol | 3.1.1.5 | YC6258_RS01845 or YC6258_RS14185 | -
rxn08805_c0: Lysophospholipase L1 (2-acylglycerophosphoethanolamine, n-C14:1) (periplasm) | H2O + 1-Acyl-sn-glycero-3-phosphoethanolamine tetradec-7-enoyl <-> H+ + Glycerophosphoethanolamine + tetradecenoate | cytosol | 3.1.1.5 | YC6258_RS01845 or YC6258_RS14185 | -
rxn08084_c0: 1-tetradecanoyl-sn-glycerol 3-phosphate O-acyltransferase (n-C14:0) | H+ + Myristoyl-ACP + 1-tetradecanoyl-sn-glycerol 3-phosphate -> ACP + 1,2-ditetradecanoyl-sn-glycerol 3-phosphate | cytosol | 2.3.1.51 | YC6258_RS02640 and YC6258_RS09865 | -
rxn08307_c0: CDP-diacylglycerol synthetase (n-C14:0) | CTP + 1,2-ditetradecanoyl-sn-glycerol 3-phosphate <-> PPi + H+ + CDP-1,2-ditetradecanoylglycerol | cytosol | 2.7.7.41 | YC6258_RS11775 | -
rxn09206_c0: Phosphatidylserine syntase (n-C14:0) | L-Serine + CDP-1,2-ditetradecanoylglycerol -> CMP + 2 H+ + phosphatidylserine ditetradecanoyl | cytosol | 2.7.8.8 | YC6258_RS23105 and YC6258_RS24110 | -
rxn09198_c0: Phosphatidylserine decarboxylase (n-C14:0) | 2 H+ + phosphatidylserine ditetradecanoyl <-> CO2 + phosphatidylethanolamine ditetradecanoyl | cytosol | 4.1.1.65 | YC6258_RS23115 and YC6258_RS10355 | -
rxn08295_c0: diacylglycerol kinase (n-C14:0) | ATP + 1,2-Diacyl-sn-glycerol ditetradecanoyl <-> ADP + 1,2-ditetradecanoyl-sn-glycerol 3-phosphate | cytosol | 2.7.1.107 | YC6258_RS21150 | -
rxn08296_c0: diacylglycerol kinase (n-C14:1) | ATP + 1,2-Diacyl-sn-glycerol ditetradec-7-enoyl <-> ADP + 1,2-ditetradec-7-enoyl-sn-glycerol 3-phosphate | cytosol | 2.7.1.107 | YC6258_RS21150 | -
rxn08308_c0: CDP-diacylglycerol synthetase (n-C14:1) | CTP + 1,2-ditetradec-7-enoyl-sn-glycerol 3-phosphate <-> PPi + H+ + CDP-1,2-ditetradec-7-enoylglycerol | cytosol | 2.7.7.41 | YC6258_RS11775 | -
rxn09207_c0: Phosphatidylserine syntase (n-C14:1) | L-Serine + CDP-1,2-ditetradec-7-enoylglycerol -> CMP + 2 H+ + phosphatidylserine ditetradec-7-enoyl | cytosol | 2.7.8.8 | YC6258_RS23105 and YC6258_RS24110 | -
rxn09199_c0: Phosphatidylserine decarboxylase (n-C14:1) | 2 H+ + phosphatidylserine ditetradec-7-enoyl <-> CO2 + phosphatidylethanolamine ditetradec-7-enoyl | cytosol | 4.1.1.65 | YC6258_RS23115 and YC6258_RS10355 | -
rxn08083_c0: 1-tetradecanoyl-sn-glycerol 3-phosphate O-acyltransferase (n-C12:0) | H+ + Dodecanoyl-ACP + 1-dodecanoyl-sn-glycerol 3-phosphate -> ACP + 1,2-didodecanoyl-sn-glycerol 3-phosphate | cytosol | 2.3.1.51 | YC6258_RS02640 and YC6258_RS09865 | -
rxn08306_c0: CDP-diacylglycerol synthetase (n-C12:0) | CTP + 1,2-didodecanoyl-sn-glycerol 3-phosphate <-> PPi + H+ + CDP-1,2-didodecanoylglycerol | cytosol | 2.7.7.41 | YC6258_RS11775 | -
rxn09205_c0: Phosphatidylserine syntase (n-C12:0) | L-Serine + CDP-1,2-didodecanoylglycerol -> CMP + 2 H+ + phosphatidylserine didodecanoyl | cytosol | 2.7.8.8 | YC6258_RS23105 and YC6258_RS24110 | -
rxn09197_c0: Phosphatidylserine decarboxylase (n-C12:0) | 2 H+ + phosphatidylserine didodecanoyl <-> CO2 + phosphatidylethanolamine didodecanoyl | cytosol | 4.1.1.65 | YC6258_RS23115 and YC6258_RS10355 | -
rxn08294_c0: diacylglycerol kinase (n-C12:0) | ATP + 1,2-Diacyl-sn-glycerol didodecanoyl <-> ADP + 1,2-didodecanoyl-sn-glycerol 3-phosphate | cytosol | 2.7.1.107 | YC6258_RS21150 | -
rxn00758_c0: sn-Glycero-3-phosphocholine glycerophosphohydrolase | H2O + Glycerophosphocholine -> H+ + Glycerol-3-phosphate + Choline | cytosol | 3.1.4.2, 3.1.4.46 | YC6258_RS20965 and YC6258_RS26940 and YC6258_RS06310 | -
rxn08300_c0: diacylglycerol kinase (n-C18:1) | ATP + 1,2-Diacyl-sn-glycerol dioctadec-11-enoyl <-> ADP + 1,2-dioctadec-11-enoyl-sn-glycerol 3-phosphate | cytosol | 2.7.1.107 | YC6258_RS21150 | -
rxn08312_c0: CDP-diacylglycerol synthetase (n-C18:1) | CTP + 1,2-dioctadec-11-enoyl-sn-glycerol 3-phosphate <-> PPi + H+ + CDP-1,2-dioctadec-11-enoylglycerol | cytosol | 2.7.7.41 | YC6258_RS11775 | -
rxn09211_c0: Phosphatidylserine syntase (n-C18:1) | L-Serine + CDP-1,2-dioctadec-11-enoylglycerol -> CMP + 2 H+ + phosphatidylserine dioctadec-11-enoyl | cytosol | 2.7.8.8 | YC6258_RS23105 and YC6258_RS24110 | -
rxn09203_c0: Phosphatidylserine decarboxylase (n-C18:1) | 2 H+ + phosphatidylserine dioctadec-11-enoyl <-> CO2 + phosphatidylethanolamine dioctadec-11-enoyl | cytosol | 4.1.1.65 | YC6258_RS23115 and YC6258_RS10355 | -
rxn08297_c0: diacylglycerol kinase (n-C16:0) | ATP + 1,2-Diacyl-sn-glycerol dihexadecanoyl <-> ADP + 1,2-dihexadecanoyl-sn-glycerol 3-phosphate | cytosol | 2.7.1.107 | YC6258_RS21150 | -
rxn08309_c0: CDP-diacylglycerol synthetase (n-C16:0) | CTP + 1,2-dihexadecanoyl-sn-glycerol 3-phosphate <-> PPi + H+ + CDP-1,2-dihexadecanoylglycerol | cytosol | 2.7.7.41 | YC6258_RS11775 | -
rxn09208_c0: Phosphatidylserine syntase (n-C16:0) | L-Serine + CDP-1,2-dihexadecanoylglycerol -> CMP + 2 H+ + phosphatidylserine dihexadecanoyl | cytosol | 2.7.8.8 | YC6258_RS23105 and YC6258_RS24110 | -
rxn09200_c0: Phosphatidylserine decarboxylase (n-C16:0) | 2 H+ + phosphatidylserine dihexadecanoyl <-> CO2 + phosphatidylethanolamine dihexadecanoyl | cytosol | 4.1.1.65 | YC6258_RS23115 and YC6258_RS10355 | -
rxn08086_c0: 1-hexadecanoyl-sn-glycerol 3-phosphate O-acyltransferase (n-C16:0) | H+ + Palmitoyl-ACP + 1-hexadecanoyl-sn-glycerol 3-phosphate -> ACP + 1,2-dihexadecanoyl-sn-glycerol 3-phosphate | cytosol | 2.3.1.51 | YC6258_RS02640 and YC6258_RS09865 | -
rxn08798_c0: Lysophospholipase L1 (2-acylglycerophosphotidate, n-C14:1) (periplasm) | H2O + 1-tetradec-7-enoyl-sn-glycerol 3-phosphate -> 2 H+ + Glycerol-3-phosphate + tetradecenoate | cytosol | 3.1.1.5 | YC6258_RS01845 or YC6258_RS14185 | -
rxn08085_c0: 1-tetradec-7-enoyl-sn-glycerol 3-phosphate O-acyltransferase (n-C14:1) | H+ + Tetradecenoyl-ACP + 1-tetradec-7-enoyl-sn-glycerol 3-phosphate -> ACP + 1,2-ditetradec-7-enoyl-sn-glycerol 3-phosphate | cytosol | 2.3.1.51 | YC6258_RS02640 and YC6258_RS09865 | -
rxn08847_c0: Lysophospholipase L2 (2-acylglycerophosphoglycerol, n-C14:1) | H2O + 2-Acyl-sn-glycero-3-phosphoglycerol tetradec-7-enoyl -> H+ + Glycerophosphoglycerol + tetradecenoate | cytosol | 3.1.1.5 | YC6258_RS01845 or YC6258_RS14185 | -
rxn08299_c0: diacylglycerol kinase (n-C18:0) | ATP + 1,2-Diacyl-sn-glycerol dioctadecanoyl <-> ADP + 1,2-dioctadecanoyl-sn-glycerol 3-phosphate | cytosol | 2.7.1.107 | YC6258_RS21150 | -
rxn08311_c0: CDP-diacylglycerol synthetase (n-C18:0) | CTP + 1,2-dioctadecanoyl-sn-glycerol 3-phosphate <-> PPi + H+ + CDP-1,2-dioctadecanoylglycerol | cytosol | 2.7.7.41 | YC6258_RS11775 | -
rxn09210_c0: Phosphatidylserine syntase (n-C18:0) | L-Serine + CDP-1,2-dioctadecanoylglycerol -> CMP + 2 H+ + phosphatidylserine dioctadecanoyl | cytosol | 2.7.8.8 | YC6258_RS23105 and YC6258_RS24110 | -
rxn09202_c0: Phosphatidylserine decarboxylase (n-C18:0) | 2 H+ + phosphatidylserine dioctadecanoyl <-> CO2 + phosphatidylethanolamine dioctadecanoyl | cytosol | 4.1.1.65 | YC6258_RS23115 and YC6258_RS10355 | -
rxn08089_c0: 1-octadec-7-enoyl-sn-glycerol 3-phosphate O-acyltransferase (n-C18:1) | H+ + Octadecenoyl-ACP + 1-octadec-11-enoyl-sn-glycerol 3-phosphate -> ACP + 1,2-dioctadec-11-enoyl-sn-glycerol 3-phosphate | cytosol | 2.3.1.51 | YC6258_RS02640 and YC6258_RS09865 | -
rxn08840_c0: Lysophospholipase L2 (2-acylglycerophosphoethanolamine, n-C14:1) | H2O + 2-Acyl-sn-glycero-3-phosphoethanolamine tetradec-7-enoyl -> H+ + Glycerophosphoethanolamine + tetradecenoate | cytosol | 3.1.1.5 | YC6258_RS01845 or YC6258_RS14185 | -
rxn08088_c0: 1-octadecanoyl-sn-glycerol 3-phosphate O-acyltransferase (n-C18:0) | 2 H+ + Octadecanoyl-ACP + 1-octadecanoyl-sn-glycerol 3-phosphate -> ACP + 1,2-dioctadecanoyl-sn-glycerol 3-phosphate | cytosol | 2.3.1.51 | YC6258_RS02640 and YC6258_RS09865 | -
rxn08087_c0: 1-hexadec-7-enoyl-sn-glycerol 3-phosphate O-acyltransferase (n-C16:1) | H+ + Hexadecenoyl-ACP + 1-hexadec-9-enoyl-sn-glycerol 3-phosphate -> ACP + 1,2-dihexadec-9-enoyl-sn-glycerol 3-phosphate | cytosol | 2.3.1.51 | YC6258_RS02640 and YC6258_RS09865 | -
rxn08310_c0: CDP-diacylglycerol synthetase (n-C16:1) | CTP + 1,2-dihexadec-9-enoyl-sn-glycerol 3-phosphate <-> PPi + H+ + CDP-1,2-dihexadec-9-enoylglycerol | cytosol | 2.7.7.41 | YC6258_RS11775 | -
rxn09209_c0: Phosphatidylserine syntase (n-C16:1) | L-Serine + CDP-1,2-dihexadec-9-enoylglycerol -> CMP + 2 H+ + phosphatidylserine dihexadec-9-enoyl | cytosol | 2.7.8.8 | YC6258_RS23105 and YC6258_RS24110 | -
rxn09201_c0: Phosphatidylserine decarboxylase (n-C16:1) | 2 H+ + phosphatidylserine dihexadec-9-enoyl <-> CO2 + phosphatidylethanolamine dihexadec-9enoyl | cytosol | 4.1.1.65 | YC6258_RS23115 and YC6258_RS10355 | -
rxn08298_c0: diacylglycerol kinase (n-C16:1) | ATP + 1,2-Diacyl-sn-glycerol dihexadec-9-enoyl <-> ADP + 1,2-dihexadec-9-enoyl-sn-glycerol 3-phosphate | cytosol | 2.7.1.107 | YC6258_RS21150 | -
rxn08808_c0: Lysophospholipase L1 (2-acylglycerophosphoethanolamine, n-C18:0) (periplasm) | H2O + H+ + L-2-Lysophosphatidylethanolamine -> Glycerophosphoethanolamine + ocdca | cytosol | 3.1.1.5 | YC6258_RS01845 or YC6258_RS14185 | -
rxn08819_c0: Lysophospholipase L2 (2-acylglycerophosphotidate, n-C14:1) | H2O + 2-tetradec-7-enoyl-sn-glycerol 3-phosphate -> 2 H+ + Glycerol-3-phosphate + tetradecenoate | cytosol | 3.1.1.5 | YC6258_RS01845 or YC6258_RS14185 | -